Path2Models BMID000000140563: Alanine, aspartate and glutamate metabolism
Organism: Kineococcus radiotolerans (strain ATCC BAA-149 / DSM 14245 / SRS30216)
31 reactions and 56 genes.
The model assigns no subsystems; reactions are grouped by the KEGG pathway of their KEGG reaction, so a group may be only a fragment of its pathway. Arrows are two-way because the pipeline did not curate directions.

- H2O + L-glutamine zwitterion + 5-phosphoribosyl diphosphate <-> diphosphate(3-) + 5-phosphonato-D-ribosylaminium(1-) + L-glutamate in the intracellular. 5-phosphoribosylamine:diphosphate phospho-alpha-D-ribosyltransferase (glutamate-amidating) (EC 2.4.2.14), encoded by Krad_4041 or MetaCyc_GI4N_2730_MONOMER. KEGG R01072.
- H2O + 2 ATP + L-glutamine zwitterion + bicarbonate <-> 2 H(+) + carbamoyl phosphate(2-) + 2 ADP + L-glutamate + phosphate in the intracellular. hydrogen-carbonate:L-glutamine amido-ligase (ADP-forming, carbamate-phosphorylating) (EC 6.3.5.5), encoded by Krad_3001 or Krad_3002 or MetaCyc_GI4N_1707_MONOMER or MetaCyc_GI4N_2862_MONOMER or MetaCyc_GI4N_3798_MONOMER or MetaCyc_GI4N_3797_MONOMER. KEGG R00575.
- H(+) + N-carbamoyl-L-aspartate(2-) + phosphate <-> carbamoyl phosphate(2-) + L-aspartate(1-) in the intracellular. carbamoyl-phosphate:L-aspartate carbamoyltransferase (EC 2.1.3.2), encoded by Krad_3005 or MetaCyc_GI4N_3794_MONOMER. KEGG R01397.
- H(+) + IMP(2-) + L-aspartate(1-) + GTP <-> 2 H(+) + GDP(2-) + N(6)-(1,2-dicarboxylatoethyl)-AMP(4-) + phosphate in the intracellular. IMP:L-aspartate ligase (GDP-forming) (EC 6.3.4.4), encoded by Krad_4119 or MetaCyc_GI4N_2652_MONOMER. KEGG R01135.
- AMP + fumarate(2-) <-> N(6)-(1,2-dicarboxylatoethyl)-AMP(4-) in the intracellular. N6-(1,2-dicarboxyethyl)AMP AMP-lyase (fumarate-forming) (EC 4.3.2.2), encoded by Krad_4296 or MetaCyc_GI4N_2474_MONOMER. KEGG R01083.
- H2O + ATP + L-glutamine zwitterion + L-aspartate(1-) <-> H(+) + diphosphate(3-) + AMP + L-asparagine zwitterion + L-glutamate in the intracellular. L-aspartate:L-glutamine amido-ligase (AMP-forming) (EC 6.3.5.4), encoded by Krad_3398 or Krad_0058 or Krad_3608 or Krad_2960 or Krad_2961 or MetaCyc_GI4N_3389_MONOMER. KEGG R00578.
- NH4(+) + L-aspartate(1-) <-> L-asparagine zwitterion + H2O in the intracellular. L-Asparagine amidohydrolase (EC 3.5.1.1, 3.5.1.38, 3.5.5.4), encoded by Krad_0058 or Krad_3608 or Krad_3398 or MetaCyc_GI4N_2137_MONOMER or MetaCyc_GI4N_2190_MONOMER or MetaCyc_GI4N_3175_MONOMER. KEGG R00485.
- H(+) + diphosphate(3-) + AMP + L-asparagine zwitterion <-> NH4(+) + ATP + L-aspartate(1-) in the intracellular. L-aspartate:ammonia ligase (AMP-forming) (EC 6.3.1.1, 6.3.5.4), encoded by Krad_0058 or Krad_3398 or Krad_3608 or MetaCyc_GI4N_3389_MONOMER. KEGG R00483.
- D-aspartate(1-) <-> L-aspartate(1-) in the intracellular. aspartate racemase (EC 5.1.1.13), encoded by Krad_4072 or MetaCyc_GI4N_2699_MONOMER. KEGG R00491.
- H2O + dioxygen + L-aspartate(1-) <-> NH4(+) + hydrogen peroxide + oxaloacetate in the intracellular. L-Aspartic acid:oxygen oxidoreductase (deaminating) (EC 1.4.3.15, 1.4.3.16, 1.4.3.2), encoded by Krad_3558. KEGG R00357.
- H2O + L-alanine zwitterion + NAD(+) <-> H(+) + NADH(2-) + NH4(+) + pyruvate in the intracellular. L-Alanine:NAD+ oxidoreductase (deaminating) (EC 1.4.1.1), encoded by Krad_4085 or Krad_3601 or MetaCyc_GI4N_2686_MONOMER. KEGG R00396.
- 2 H(+) + NADH(2-) + succinate(2-) <-> 4-oxobutanoate + H2O + NAD(+) in the intracellular. Succinate-semialdehyde:NAD+ oxidoreductase (EC 1.2.1.16, 1.2.1.24), encoded by Krad_1425 or MetaCyc_GI4N_800_MONOMER. KEGG R00713.
- H(+) + NADH(2-) + 2-oxoglutarate + L-glutamine zwitterion <-> NAD(+) + 2 L-glutamate in the intracellular. L-glutamate:NAD+ oxidoreductase (transaminating) (EC 1.4.1.14), encoded by Krad_2960 or Krad_2961 or Krad_3797 or Krad_3398 or MetaCyc_GI4N_3839_MONOMER. KEGG R00093.
- pyruvate + L-glutamate <-> 2-oxoglutarate + L-alanine zwitterion in the intracellular. L-Alanine:2-oxoglutarate aminotransferase (EC 2.6.1.2), encoded by Krad_3601 or Krad_4085. KEGG R00258.
- H(+) + 2-oxoglutarate + L-glutamine zwitterion + NADPH <-> NADP(+) + 2 L-glutamate in the intracellular. L-Glutamate:NADP+ oxidoreductase (transaminating) (EC 1.4.1.13), encoded by Krad_2960 or Krad_2961 or Krad_3797 or Krad_3398 or MetaCyc_GI4N_3839_MONOMER. KEGG R00114.
- H2O + NAD(+) + L-glutamate <-> H(+) + NADH(2-) + NH4(+) + 2-oxoglutarate in the intracellular. L-glutamate:NAD+ oxidoreductase (deaminating) (EC 1.4.1.2, 1.4.1.3, 1.4.1.4), encoded by Krad_3797 or Krad_2960 or Krad_2961 or MetaCyc_GI4N_2980_MONOMER. KEGG R00243.
- 4-oxobutanoate + L-glutamate <-> 4-aminobutanoate + 2-oxoglutarate in the intracellular. 4-aminobutanoate:2-oxoglutarate aminotransferase (EC 2.6.1.19), encoded by Krad_1424 or MetaCyc_GI4N_801_MONOMER. KEGG R01648.
- 4-oxobutanoate + L-alanine zwitterion <-> 4-aminobutanoate + pyruvate in the intracellular. 4-aminobutyrate transaminase (pyruvate dependent) (EC 2.6.1.-, 2.6.1.96), encoded by Krad_1424. KEGG R10178.
- pyruvate + glycine <-> L-alanine zwitterion + glyoxylate in the intracellular. L-Alanine:glyoxylate aminotransferase (EC 2.6.1.44), encoded by Krad_3601 or Krad_4085. KEGG R00369.
- pyruvate + L-aspartate(1-) <-> L-alanine zwitterion + oxaloacetate in the intracellular. L-alanine:oxaloacetate aminotransferase (EC 2.6.1.12), encoded by Krad_3601 or Krad_4085. KEGG R00400.
- oxaloacetate + L-glutamate <-> 2-oxoglutarate + L-aspartate(1-) in the intracellular. L-Aspartate:2-oxoglutarate aminotransferase (EC 2.6.1.1), encoded by Krad_3601 or MetaCyc_GI4N_1563_MONOMER. KEGG R00355.
- H2O + NADP(+) + L-glutamate <-> H(+) + NH4(+) + 2-oxoglutarate + NADPH in the intracellular. L-Glutamate:NADP+ oxidoreductase (deaminating) (EC 1.4.1.13, 1.4.1.2, 1.4.1.3, 1.4.1.4), encoded by Krad_2960 or Krad_2961 or Krad_3797 or MetaCyc_GI4N_3839_MONOMER. KEGG R00248.
- H(+) + L-glutamine zwitterion + ADP + phosphate <-> NH4(+) + ATP + L-glutamate in the intracellular. L-Glutamate:ammonia ligase (ADP-forming) (EC 6.3.1.2), encoded by Krad_1637 or Krad_3291 or Krad_3296 or Krad_4424 or MetaCyc_GI4N_2343_MONOMER or MetaCyc_GI4N_3495_MONOMER or MetaCyc_GI4N_3500_MONOMER. KEGG R00253.
- 2 H2O + (S)-1-pyrroline-5-carboxylate + NAD(+) <-> H(+) + NADH(2-) + L-glutamate in the intracellular. (S)-1-pyrroline-5-carboxylate:NAD+ oxidoreductase (EC 1.5.1.-, 1.5.1.12), encoded by Krad_4482. KEGG R00707.
- 2 H2O + (S)-1-pyrroline-5-carboxylate + NADP(+) <-> H(+) + NADPH + L-glutamate in the intracellular. (S)-1-pyrroline-5-carboxylate:NADP+ oxidoreductase (EC 1.5.1.12), encoded by Krad_4482 or MetaCyc_GI4N_2281_MONOMER. KEGG R00708.
- L-glutamine zwitterion + beta-D-fructofuranose 6-phosphate(2-) <-> 2-ammonio-2-deoxy-D-glucopyranose 6-phosphate(1-) + L-glutamate in the intracellular. L-glutamine:D-fructose-6-phosphate isomerase (deaminating) (EC 2.6.1.16), encoded by Krad_0724 or Krad_0771 or MetaCyc_GI4N_1511_MONOMER or MetaCyc_GI4N_1464_MONOMER. KEGG R00768.
- H2O + L-glutamine zwitterion <-> NH4(+) + L-glutamate in the intracellular. L-Glutamine amidohydrolase (EC 1.4.1.13, 1.4.7.1, 3.5.1.2, 3.5.1.38, 4.3.3.6, 6.3.5.4, 6.3.5.5), encoded by Krad_1637 or Krad_3291 or Krad_3296 or Krad_4424 or MetaCyc_GI4N_1707_MONOMER or MetaCyc_GI4N_2190_MONOMER or MetaCyc_GI4N_2862_MONOMER or MetaCyc_GI4N_3175_MONOMER or MetaCyc_GI4N_3389_MONOMER or MetaCyc_GI4N_3739_MONOMER or MetaCyc_GI4N_3798_MONOMER or MetaCyc_GI4N_3839_MONOMER or MetaCyc_GI4N_3797_MONOMER or MetaCyc_GI4N_3838_MONOMER. KEGG R00256.
- 3 H(+) + carbamoyl phosphate(2-) + 2 ADP + phosphate <-> CO(2) + NH4(+) + H2O + 2 ATP in the intracellular. Carbon-dioxide:ammonia ligase (ADP-forming,carbamate-phosphorylating) (EC 6.3.4.16), encoded by MetaCyc_GI4N_3798_MONOMER. KEGG R00149.
- H(+) + diphosphate(3-) + AMP + (N(omega)-L-arginino)succinate(1-) <-> L-citrulline zwitterion + ATP + L-aspartate(1-) in the intracellular. L-Citrulline:L-aspartate ligase (AMP-forming) (EC 6.3.4.5), encoded by Krad_0765 or MetaCyc_GI4N_1470_MONOMER. KEGG R01954.
- 2 H(+) + succinate(2-) + NADPH <-> 4-oxobutanoate + H2O + NADP(+) in the intracellular. Succinate-semialdehyde:NADP+ oxidoreductase (EC 1.2.1.16, 1.2.1.79), encoded by Krad_1425 or MetaCyc_GI4N_800_MONOMER. KEGG R00714.
- L-argininium(1+) + fumarate(2-) <-> (N(omega)-L-arginino)succinate(1-) in the intracellular. 2-(Nomega-L-arginino)succinate arginine-lyase (fumarate-forming) (EC 4.3.2.1), encoded by Krad_3155 or MetaCyc_GI4N_3636_MONOMER. KEGG R01086.

Genes: Krad_4041, MetaCyc_GI4N_2730_MONOMER, Krad_4296, MetaCyc_GI4N_2474_MONOMER, Krad_4119, MetaCyc_GI4N_2652_MONOMER, Krad_3001, Krad_3002, MetaCyc_GI4N_1707_MONOMER, MetaCyc_GI4N_2862_MONOMER, MetaCyc_GI4N_3798_MONOMER, MetaCyc_GI4N_3797_MONOMER, Krad_3005, MetaCyc_GI4N_3794_MONOMER, Krad_3398, Krad_0058, Krad_3608, Krad_2960, Krad_2961, MetaCyc_GI4N_3389_MONOMER, MetaCyc_GI4N_2137_MONOMER, MetaCyc_GI4N_2190_MONOMER, MetaCyc_GI4N_3175_MONOMER, Krad_4072, MetaCyc_GI4N_2699_MONOMER, Krad_3558, Krad_0765, MetaCyc_GI4N_1470_MONOMER, Krad_3155, MetaCyc_GI4N_3636_MONOMER, Krad_3601, Krad_4085, MetaCyc_GI4N_2686_MONOMER, Krad_1425, MetaCyc_GI4N_800_MONOMER, Krad_3797, MetaCyc_GI4N_3839_MONOMER, MetaCyc_GI4N_2980_MONOMER, Krad_1424, MetaCyc_GI4N_801_MONOMER, Krad_1637, Krad_3291, Krad_3296, Krad_4424, MetaCyc_GI4N_2343_MONOMER, MetaCyc_GI4N_3495_MONOMER, MetaCyc_GI4N_3500_MONOMER, Krad_4482, MetaCyc_GI4N_2281_MONOMER, Krad_0724, Krad_0771, MetaCyc_GI4N_1511_MONOMER, MetaCyc_GI4N_1464_MONOMER, MetaCyc_GI4N_3739_MONOMER, MetaCyc_GI4N_3838_MONOMER, MetaCyc_GI4N_1563_MONOMER